A KEGG organism pathway
Organism: Bacillus sp. RZ2MS9 (Prokaryotes > Bacteria > Bacilli > Bacillus)
The steps and any description are KEGG's general ones. This genome's genes are matched to them by orthology.
Only part of this genome's gene assignments is listed here.

Interactions and regulation (reference wiring, genes placed by orthology)
bla inhibits beta-Lactam antibiotics.
beta-Lactam antibiotics inhibits BHV55_05760 [pbp2A].

Genes
BHV55_05760: PBP1A family penicillin-binding protein [K12555; EC 2.4.99.28, 3.4.16.4]
bla (BHV55_12535): beta-lactamase class A [K17836; EC 3.5.2.6]

This pathway is beta-Lactam resistance - Bacillus sp. RZ2MS9.
KEGG pathway bacr01501
Class: Human Diseases > Drug resistance: antimicrobial
